Cardiolipin Biosynthesis CL(20:2(11Z,14Z)/18:4(6Z,9Z,12Z,15Z)/22:5(4Z,7Z,10Z,13Z,16Z)/20:4(5Z,8Z,11Z,14Z)) (SMP0244045)

Organism: Homo sapiens
Category: Metabolite Pathway / Metabolic

Description
Cardiolipin (CL) is an important component of the inner mitochondrial membrane where it constitutes about 20% of the total lipid composition. It is essential for the optimal function of numerous enzymes that are involved in mitochondrial energy metabolism (Wikipedia). Cardiolipin biosynthesis occurs mainly in the mitochondria, but there also exists an alternative synthesis route for CDP-diacylglycerol that takes place in the endoplasmic reticulum. This second route may supplement this pathway. All membrane-localized enzymes are coloured dark green in the image. First, dihydroxyacetone phosphate (or glycerone phosphate) from glycolysis is used by the cytosolic enzyme glycerol-3-phosphate dehydrogenase [NAD(+)] to synthesize sn-glycerol 3-phosphate. Second, the mitochondrial outer membrane enzyme glycerol-3-phosphate acyltransferase esterifies an acyl-group to the sn-1 position of sn-glycerol 3-phosphate to form 1-acyl-sn-glycerol 3-phosphate (lysophosphatidic acid or LPA). Third, the enzyme 1-acyl-sn-glycerol-3-phosphate acyltransferase converts LPA into phosphatidic acid (PA or 1,2-diacyl-sn-glycerol 3-phosphate) by esterifying an acyl-group to the sn-2 position of the glycerol backbone. PA is then transferred to the inner mitochondrial membrane to continue cardiolipin synthesis. Fourth, magnesium-dependent phosphatidate cytidylyltransferase catalyzes the conversion of PA into CDP-diacylglycerol. Fifth, CDP-diacylglycerol--glycerol-3-phosphate 3-phosphatidyltransferase synthesizes phosphatidylglycerophosphate (PGP). Sixth, phosphatidylglycerophosphatase and protein-tyrosine phosphatase dephosphorylates PGP to form phosphatidylglycerol (PG). Last, cardiolipin synthase catalyzes the synthesis of cardiolipin by transferring a phosphatidyl group from a second CDP-diacylglycerol to PG. It requires a divalent metal cation cofactor.

Proteins
Glycerol-3-phosphate dehydrogenase [NAD(+)], cytoplasmic (GPD1, P21695); 1-Acyl-sn-glycerol-3-phosphate acyltransferase epsilon (AGPAT5, Q9NUQ2); Phosphatidate cytidylyltransferase 2 (CDS2, O95674); CDP-diacylglycerol--glycerol-3-phosphate 3-phosphatidyltransferase, mitochondrial (PGS1, Q32NB8); Phosphatidylglycerophosphatase and protein-tyrosine phosphatase 1 (PTPMT1, Q8WUK0); Cardiolipin synthase (CRLS1, Q9UJA2); Glycerol-3-phosphate acyltransferase

Genes in the diagram
GPAM

Metabolites
CDP-DG(22:5(4Z,7Z,10Z,13Z,16Z)/20:4(5Z,8Z,11Z,14Z)); Coenzyme A; Cytidine monophosphate; Cytidine triphosphate; Dihydroxyacetone phosphate; Eicosadienoyl-CoA; Glycerol 3-phosphate; Hydrogen Ion; LysoPA(20:2(11Z,14Z)/0:0); NAD; NADH; PA(20:2(11Z,14Z)/18:4(6Z,9Z,12Z,15Z)); PG(16:0/16:0); Phosphate; Pyrophosphate; Stearidonoyl-CoA; Water

Reactions among these elements
1. Dihydroxyacetone phosphate + NADH => Glycerol 3-phosphate + NAD; catalyst: Glycerol-3-phosphate dehydrogenase [NAD(+)], cytoplasmic (GPD1)
2. Eicosadienoyl-CoA + Glycerol 3-phosphate => Coenzyme A + LysoPA(20:2(11Z,14Z)/0:0); catalyst: Glycerol-3-phosphate acyltransferase (GPAM)

References
PMID 16678169, PMID 21173190, PMID 22409430, PMID 16460752, PMID 24549054, PMID 7772607, PMID 14702039, PMID 17974005